Galactose metabolism in an organism or community that the file does not name
Subsystem of SRR9222231.asm1 (Gibbons-Lab/2021_microbiome_course_data), a genome-scale metabolic model of an organism or community that the file does not name. It holds 7 reactions and 8 genes.
The model file names no subsystems; reactions are grouped by the subsystem or pathway that their identifiers have in BiGG, VMH, KEGG or MetaCyc, so a group may be only a fragment of its pathway.

1. Galactose-6-phosphate isomerase (GAL6PI)
   D-Galactose 6-phosphate <=> D-Tagatose 6-phosphate  (cytosol)
   Genes: k79_119_5
   MetaNetX MNXR99928

2. CT6PT
   CTP + D-Tagatose 6-phosphate => CDP + H+ + D-Tagatose 1,6-biphosphate  (cytosol)
   Genes: k79_112_84

3. IT6PT
   ITP + D-Tagatose 6-phosphate => H+ + IDP + D-Tagatose 1,6-biphosphate  (cytosol)
   Genes: k79_107_31 or k79_119_29

4. UT6PT
   D-Tagatose 6-phosphate + UTP => H+ + D-Tagatose 1,6-biphosphate + UDP  (cytosol)
   Genes: k79_112_84

5. Aldose 1-epimerase (galactose) (GALM2), EC 5.1.3.3
   Beta D-Galactose => D-Galactose  (cytosol)
   Genes: k79_22_8 or k79_59_52
   Rhea 28675, 28676; MetaNetX MNXR99987

6. Galactose 1 phosphate uridylyltransferase (GALT), EC 2.7.7.10, 2.7.7.64
   Alpha-D-Galactose 1-phosphate + H+ + UTP <=> Diphosphate + UDPgalactose  (cytosol)
   Genes: k79_59_49
   Rhea 14209, 14210; KEGG R00502; MetaNetX MNXR100014

7. Raffinose galactohydrolase (RAFGH), EC 3.2.1.22
   H2O + Raffinose => D-Galactose + Sucrose  (cytosol)
   Genes: k79_58_15
   KEGG R01103, R06070; MetaNetX MNXR103419